SRR9206179.asm1 (Gibbons-Lab/2021_microbiome_course_data): Valine, leucine, and isoleucine metabolism
Organism: an organism or community that the file does not name
21 reactions and 21 genes.
The model file names no subsystems; reactions are grouped by the subsystem or pathway that their identifiers have in BiGG, VMH, KEGG or MetaCyc, so a group may be only a fragment of its pathway.

1. Dihydroxy-acid dehydratase (2,3-dihydroxy-3-methylbutanoate), EC 4.2.1.9
   (R)-2,3-Dihydroxy-3-methylbutanoate → 3-Methyl-2-oxobutanoate + H2O  (cytosol)
   Genes: k141_75_203

2. 2-isopropylmalate synthase, EC 2.3.3.13
   3-Methyl-2-oxobutanoate + Acetyl-CoA + H2O → 3-Carboxy-3-hydroxy-4-methylpentanoate + CoA + H+  (cytosol)
   Genes: k141_25_2 or k141_25_5

3. 2-isopropylmalate hydratase, EC 4.2.1.33
   2-Isopropylmaleate + H2O ⇌ 3-Carboxy-3-hydroxy-4-methylpentanoate  (cytosol)
   Genes: k141_25_3 or k141_25_4 or (k141_25_3 and k141_25_4)

4. Valine transaminase, EC 2.6.1.42, 2.6.1.6
   2-Oxoglutarate + L-Valine ⇌ 3-Methyl-2-oxobutanoate + L-Glutamate  (cytosol)
   Genes: k141_38_59 or k141_95_29

5. Valine-pyruvate aminotransferase, EC 2.6.1.66
   3-Methyl-2-oxobutanoate + L-Alanine ⇌ Pyruvate + L-Valine  (cytosol)
   Genes: k141_97_32

6. 2-aceto-2-hydroxybutanoate synthase, EC 2.2.1.6
   2-Oxobutanoate + H+ + Pyruvate → (S)-2-Aceto-2-hydroxybutanoate + CO2  (cytosol)
   Genes: k141_102_21 or k141_25_42 or k141_54_48 or k141_75_202 or (k141_25_42 and k141_54_48) or (k141_54_48 and k141_75_202)

7. Ketol-acid reductoisomerase (2-Acetolactate), EC 1.1.1.86
   (S)-2-Aceto-2-hydroxybutanoate + H+ + NADPH ⇌ (R)-2,3-Dihydroxy-3-methylpentanoate + NADP+  (cytosol)
   Genes: k141_75_199

8. Dihydroxy-acid dehydratase (2,3-dihydroxy-3-methylpentanoate), EC 4.2.1.9
   (R)-2,3-Dihydroxy-3-methylpentanoate → (S)-3-Methyl-2-oxopentanoate + H2O  (cytosol)
   Genes: k141_75_203

9. Isoleucine transaminase, EC 2.6.1.42
   2-Oxoglutarate + L-Isoleucine ⇌ (S)-3-Methyl-2-oxopentanoate + L-Glutamate  (cytosol)
   Genes: k141_38_59

10. Leucine transaminase, EC 2.6.1.42, 2.6.1.6, 2.6.1.67
   2-Oxoglutarate + L-Leucine ⇌ 4-Methyl-2-oxopentanoate + L-Glutamate  (cytosol)
   Genes: k141_38_59

11. Leucine transaminase (irreversible), EC 2.6.1.42, 2.6.1.6, 2.6.1.67
   4-Methyl-2-oxopentanoate + L-Glutamate → 2-Oxoglutarate + L-Leucine  (cytosol)
   Genes: k141_38_101

12. Acetolactate synthase, EC 2.2.1.6
   H+ + 2 Pyruvate → (S)-2-Acetolactate + CO2  (cytosol)
   Genes: k141_102_21 or k141_25_42 or k141_54_48 or k141_75_202 or (k141_25_42 and k141_54_48) or (k141_54_48 and k141_75_202)

13. Ketol-acid reductoisomerase (2,3-dihydroxy-3-methylbutanoate), EC 1.1.1.383, 1.1.1.86
   (R)-2,3-Dihydroxy-3-methylbutanoate + NADP+ ⇌ (S)-2-Acetolactate + H+ + NADPH  (cytosol)
   Genes: k141_75_199

14. IBHH
   2 methylbutyraldehyde + NADH ⇌ H+ + Isobutanol + NAD+  (cytosol)
   Genes: k141_6_272

15. 3-isopropylmalate dehydrogenase, EC 1.1.1.85
   3-Carboxy-2-hydroxy-4-methylpentanoate + NAD+ → 3-Carboxy-4-methyl-2-oxopentanoate + H+ + NADH  (cytosol)
   Genes: k141_25_6 or k141_75_196

16. 2-Oxo-4-methyl-3-carboxypentanoate decarboxylation, EC 1.1.1.85
   3-Carboxy-4-methyl-2-oxopentanoate + H+ → 4-Methyl-2-oxopentanoate + CO2  (cytosol)
   Genes: k141_25_6 or k141_75_196 (can also be spontaneous)

17. 3-isopropylmalate dehydratase, EC 4.2.1.33
   3-Carboxy-2-hydroxy-4-methylpentanoate ⇌ 2-Isopropylmaleate + H2O  (cytosol)
   Genes: k141_25_3 or k141_25_4 or (k141_25_3 and k141_25_4)

18. Isovaleryl CoA synthetase
   3-Methylbutanoic acid + ATP + CoA → AMP + Isovaleryl-CoA + Diphosphate  (cytosol)
   Genes: k141_101_23

19. MB2CFO
   FAD + 2-methylbutanoyl-CoA → Trans-2-Methylbut-2-enoyl-CoA + FADH2 + 4 H+  (cytosol)
   Genes: k141_25_56

20. L-threonine deaminase, EC 4.3.1.19
   L-Threonine → 2-Oxobutanoate + Ammonium  (cytosol)
   Genes: k141_16_48 or k141_24_20 or k141_75_202

21. Isoleucine biosynthesi step i
   2-Oxobutanoate + Hydroxy ethyl Thiamin diphosphate → (S)-2-Aceto-2-hydroxybutanoate + Thiamine diphosphate  (cytosol)
   Genes: k141_75_202

Genes: k141_102_21, k141_25_42, k141_54_48, k141_75_202, k141_75_203, k141_6_272, k141_38_59, k141_25_6, k141_75_196, k141_25_3, k141_25_4, k141_25_2, k141_25_5, k141_101_23, k141_75_199, k141_38_101, k141_25_56, k141_16_48, k141_24_20, k141_95_29, k141_97_32